# Biosynthesis of siderophore group nonribosomal peptides - Bacillus subtilis subsp. subtilis AG1839
KEGG pathway bsut01053
Organism: Bacillus subtilis subsp. subtilis AG1839 (Prokaryotes > Bacteria > Bacilli > Bacillus)
Derived from the reference map by orthology, which does not show that the pathway is active here.
Class: Metabolism > Metabolism of terpenoids and polyketides

## Reactions
* Chorismate <=> Isochorismate (R01717, EC 5.4.4.2). Catalysed by isochorismate synthase: dhbC (BSUB_03417); menaquinone-specific isochorismate synthase: menF (BSUB_03273).
* Isochorismate => (2S,3S)-2,3-Dihydro-2,3-dihydroxybenzoate. Isochorismate + H2O <=> (2S,3S)-2,3-Dihydro-2,3-dihydroxybenzoate + Pyruvate (R03037, EC 3.3.2.1). Catalysed by bifunctional isochorismate lyase / aryl carrier protein: dhbB (BSUB_03415).
* (2S,3S)-2,3-Dihydro-2,3-dihydroxybenzoate => 2,3-Dihydroxybenzoate. (2S,3S)-2,3-Dihydro-2,3-dihydroxybenzoate + NAD+ <=> 2,3-Dihydroxybenzoate + NADH + H+ (R01505, EC 1.3.1.28). Catalysed by 2,3-dihydro-2,3-dihydroxybenzoate dehydrogenase: dhbA (BSUB_03418).
* 2,3-Dihydroxybenzoate => Enterochelin. 6 ATP + 3 2,3-Dihydroxybenzoate + 3 L-Serine <=> Enterochelin + 6 AMP + 6 Diphosphate (R07644, EC 6.3.2.14). Catalysed by bifunctional isochorismate lyase / aryl carrier protein: dhbB; 2,3-dihydroxybenzoate---[aryl-carrier protein] ligase: dhbE (BSUB_03416).

## Other genes on the map
* dhbF (BSUB_03414): siderophore 2,3-dihydroxybenzoate-glycine-threonine trimeric ester bacillibactin synthetase [K04780; EC 6.2.1.66]
